One subsystem of AGORA2 Staphylococcus aureus M0334, a genome-scale metabolic model of Staphylococcus aureus M0334, version 2.01: 24 reactions and 12 genes.

1. Hydroxybenzoate octaprenyltransferase, EC 2.5.1.39
   4-hydroxybenzoate + all-trans-Octaprenyl diphosphate -> 3-Octaprenyl-4-hydroxybenzoate + Diphosphate  (cytosol)

2. Octaprenyl-hydroxybenzoate decarboxylase, EC 4.1.1.-
   3-Octaprenyl-4-hydroxybenzoate + H+ -> 2-Octaprenylphenol + CO2  (cytosol)

3. 2-Octaprenylphenol hydroxylase (anaerobic)
   2-Octaprenylphenol + 2 ATP + 3 H2O + NAD+ -> 2-Octaprenyl-6-hydroxyphenol + 2 ADP + 3 H+ + NADH + 2 phosphate  (cytosol)

4. 2-octaprenyl-6-hydroxyphenol methylase, EC 2.1.1.222, 2.1.1.64
   2-Octaprenyl-6-hydroxyphenol + S-Adenosyl-L-methionine -> 2-Octaprenyl-6-methoxyphenol + S-Adenosyl-L-homocysteine + H+  (cytosol)

5. 2-octaprenyl-6-methoxyphenol hydroxylase (anaerobic), EC 1.14.13.-
   2-Octaprenyl-6-methoxyphenol + 2 ATP + 3 H2O + NAD+ -> 2-Octaprenyl-6-methoxy-1,4-benzoquinol + 2 ADP + 3 H+ + NADH + 2 phosphate  (cytosol)

6. 2-Octaprenyl-6-methoxy-benzoquinol methylase, EC 2.1.1.201
   2-Octaprenyl-6-methoxy-1,4-benzoquinol + S-Adenosyl-L-methionine -> 2-Octaprenyl-3-methyl-6-methoxy- 1,4-benzoquinol + S-Adenosyl-L-homocysteine + H+  (cytosol)

7. 2-Octaprenyl-3-methyl-6-methoxy-1,4-benzoquinol hydroxylase (anaerobic), EC 1.14.13.-
   2-Octaprenyl-3-methyl-6-methoxy- 1,4-benzoquinol + 2 ATP + 3 H2O + NAD+ -> 2-Octaprenyl-3-methyl-5-hydroxy-6-methoxy-1,4-benzoquinol + 2 ADP + 3 H+ + NADH + 2 phosphate  (cytosol)

8. 3-Dimethylubiquinonol 3-methyltransferase, EC 2.1.1.64
   2-Octaprenyl-3-methyl-5-hydroxy-6-methoxy-1,4-benzoquinol + S-Adenosyl-L-methionine -> S-Adenosyl-L-homocysteine + H+ + Ubiquinol-8  (cytosol)

9. S-adenosylmethione,2-demthylmenaquinone methyltransferase (menaquinone 7)
   S-Adenosyl-L-homocysteine + Menaquinol 7 + NADP+ -> 2-Demethylmenaquinone 7 + S-Adenosyl-L-methionine + NADPH  (cytosol)

10. 1,4-dihydroxy-2-naphthoate polyprenyltransferase, EC 2.5.1.74
   2-Demethylmenaquinone 7 + CO2 + NADH + Diphosphate -> 1,4-Dihydroxy-2-naphthoate + all-trans-Heptaprenyl diphosphate + NAD+  (cytosol)

11. 1,4-dihydroxy-2-naphthoate octaprenyltransferase
   1,4-Dihydroxy-2-naphthoate + all-trans-Octaprenyl diphosphate -> 2-Demethylmenaquinone 8 + CO2 + H+ + Diphosphate  (cytosol)
   Genes: 1158522.3.1782.peg

12. S-adenosylmethione:2-demthylmenaquinone methyltransferase (menaquinone 8)
   2-Demethylmenaquinone 8 + S-Adenosyl-L-methionine <-> S-Adenosyl-L-homocysteine + H+ + Menaquinone 8  (cytosol)
   Genes: 1158522.3.1024.peg or 1158522.3.2216.peg

13. 1,4-dihydroxy-2-naphthoate octaprenyltransferase, EC 2.5.1.74
   1,4-Dihydroxy-2-naphthoate + H+ + all-trans-Octaprenyl diphosphate -> 2-Demethylmenaquinol 8 + CO2 + Diphosphate  (cytosol)

14. S-adenosylmethione:2-demthylmenaquinole methyltransferase (menaquinone 8), EC 2.1.1.163
   2-Demethylmenaquinol 8 + S-Adenosyl-L-methionine -> S-Adenosyl-L-homocysteine + H+ + Menaquinol 8  (cytosol)

15. 2 succinyl 6 hydroxy 2 4 cyclohexadiene 1 carboxylate synthase, EC 4.2.99.20, 2.2.1.9
   2-Oxoglutarate + H+ + Isochorismate <-> 2-Succinyl-6-hydroxy-2,4-cyclohexadiene-1-carboxylate + CO2 + Pyruvate  (cytosol)

16. O-succinylbenzoate-CoA synthase, EC 4.2.1.-
   2-Succinyl-6-hydroxy-2,4-cyclohexadiene-1-carboxylate -> H2O + o-Succinylbenzoate  (cytosol)
   Genes: 1158522.3.2590.peg

17. o-succinylbenzoate-CoA ligase, EC 6.2.1.26
   ATP + CoA + o-Succinylbenzoate -> AMP + Diphosphate + O-Succinylbenzoyl-CoA  (cytosol)
   Genes: 1158522.3.2591.peg

18. 1,4-dihydroxy-2-naphthoyl-CoA synthase
   H+ + O-Succinylbenzoyl-CoA -> 1,4-Dihydroxy-2-naphthoyl-CoA + H2O  (cytosol)
   Genes: UGS_RS13115

19. 1,4-dihydroxy-2-naphthoyl-CoA hydrolase
   1,4-Dihydroxy-2-naphthoyl-CoA + H2O -> CoA + 1,4-Dihydroxy-2-naphthoate + H+  (cytosol)
   Genes: 1158522.3.1687.peg

20. naphthoate synthase, EC 4.1.3.36
   O-Succinylbenzoyl-CoA -> CoA + 1,4-Dihydroxy-2-naphthoate  (cytosol)
   Genes: 1158522.3.1786.peg

21. 4-hydroxybenzoate:pyruvate ligase, reversible
   4-hydroxybenzoate + Pyruvate <-> chorismate  (cytosol)

22. isochorismate synthase, EC 5.4.99.6
   chorismate <-> Isochorismate  (cytosol)
   Genes: 1158522.3.1783.peg

23. 2-succinyl-5-enolpyruvyl-6-hydroxy-3-cyclohexene-1-carboxylic-acid synthase, EC 2.2.1.9
   2-Oxoglutarate + H+ + Isochorismate -> 2-Succinyl-5-enolpyruvyl-6-hydroxy-3-cyclohexene-1-carboxylate + CO2  (cytosol)
   Genes: 1158522.3.1784.peg

24. 2-succinyl-6-hydroxy-2,4-cyclohexadiene-1-carboxylate synthase, EC 4.2.99.20
   2-Succinyl-5-enolpyruvyl-6-hydroxy-3-cyclohexene-1-carboxylate -> 2-Succinyl-6-hydroxy-2,4-cyclohexadiene-1-carboxylate + Pyruvate  (cytosol)
   Genes: 1158522.3.1785.peg or 1158522.3.2080.peg

Genes: 1158522.3.1024.peg, 1158522.3.2216.peg, 1158522.3.1782.peg, UGS_RS13115, 1158522.3.1783.peg, 1158522.3.1687.peg, 1158522.3.1786.peg, 1158522.3.1784.peg, 1158522.3.1785.peg, 1158522.3.2080.peg, 1158522.3.2591.peg, 1158522.3.2590.peg

Subsystem: Ubiquinone and other terpenoid-quinone biosynthesis